A KEGG organism pathway
Organism: Paenibacillus sp. IHBB 10380 (Prokaryotes > Bacteria > Bacilli > Paenibacillus)
The steps and any description are KEGG's general ones. This genome's genes are matched to them by orthology.

[Reactions]
Glutathione => Glutathione disulfide. Hydrogen peroxide + 2 Glutathione <=> Glutathione disulfide + 2 H2O (R00274, EC 1.11.1.9). Catalysed by glutathione peroxidase: UB51_20565, UB51_01185, UB51_17030.
NADP+ => NADPH. Isocitrate + NADP+ <=> 2-Oxoglutarate + CO2 + NADPH + H+ (R00267, EC 1.1.1.42). Catalysed by isocitrate dehydrogenase: UB51_15165.
NADP+ => NADPH. 6-Phospho-D-gluconate + NADP+ <=> D-Ribulose 5-phosphate + CO2 + NADPH + H+ (R01528, EC 1.1.1.44). Catalysed by 6-phosphogluconate dehydrogenase: UB51_04195, UB51_00170, UB51_09735.
NADP+ => NADPH. beta-D-Glucose 6-phosphate + NADP+ <=> D-Glucono-1,5-lactone 6-phosphate + NADPH + H+ (R02736, EC 1.1.1.363, 1.1.1.49). Catalysed by glucose-6-phosphate 1-dehydrogenase: UB51_18240.
Putrescine => Spermidine. S-Adenosylmethioninamine + Putrescine <=> 5'-Methylthioadenosine + Spermidine (R01920, EC 2.5.1.16). Catalysed by spermidine synthase: UB51_25575, UB51_22630.
Cadaverine => Aminopropylcadaverine. S-Adenosylmethioninamine + Cadaverine <=> 5'-Methylthioadenosine + Aminopropylcadaverine (R08359, EC 2.5.1.16). Catalysed by spermidine synthase: UB51_25575, UB51_22630.

This pathway is Glutathione metabolism - Paenibacillus sp. IHBB 10380.
KEGG pathway pih00480
Class: Metabolism > Metabolism of other amino acids
